Cardiolipin Biosynthesis CL(18:2(9Z,12Z)/14:0/18:2(9Z,12Z)/18:1(9Z)) (SMP0216700)

Organism: Homo sapiens
Category: Metabolite Pathway / Metabolic

Description
Cardiolipin (CL) is an important component of the inner mitochondrial membrane where it constitutes about 20% of the total lipid composition. It is essential for the optimal function of numerous enzymes that are involved in mitochondrial energy metabolism (Wikipedia). Cardiolipin biosynthesis occurs mainly in the mitochondria, but there also exists an alternative synthesis route for CDP-diacylglycerol that takes place in the endoplasmic reticulum. This second route may supplement this pathway. All membrane-localized enzymes are coloured dark green in the image. First, dihydroxyacetone phosphate (or glycerone phosphate) from glycolysis is used by the cytosolic enzyme glycerol-3-phosphate dehydrogenase [NAD(+)] to synthesize sn-glycerol 3-phosphate. Second, the mitochondrial outer membrane enzyme glycerol-3-phosphate acyltransferase esterifies an acyl-group to the sn-1 position of sn-glycerol 3-phosphate to form 1-acyl-sn-glycerol 3-phosphate (lysophosphatidic acid or LPA). Third, the enzyme 1-acyl-sn-glycerol-3-phosphate acyltransferase converts LPA into phosphatidic acid (PA or 1,2-diacyl-sn-glycerol 3-phosphate) by esterifying an acyl-group to the sn-2 position of the glycerol backbone. PA is then transferred to the inner mitochondrial membrane to continue cardiolipin synthesis. Fourth, magnesium-dependent phosphatidate cytidylyltransferase catalyzes the conversion of PA into CDP-diacylglycerol. Fifth, CDP-diacylglycerol--glycerol-3-phosphate 3-phosphatidyltransferase synthesizes phosphatidylglycerophosphate (PGP). Sixth, phosphatidylglycerophosphatase and protein-tyrosine phosphatase dephosphorylates PGP to form phosphatidylglycerol (PG). Last, cardiolipin synthase catalyzes the synthesis of cardiolipin by transferring a phosphatidyl group from a second CDP-diacylglycerol to PG. It requires a divalent metal cation cofactor.

References
PMID 16678169, PMID 21173190, PMID 22409430, PMID 16460752, PMID 24549054, PMID 7772607, PMID 14702039, PMID 17974005